Aminoacyl-tRNA biosynthesis in Shewanella violacea (strain JCM 10179 / CIP 106290 / LMG 19151 / DSS12)
Subsystem of Path2Models BMID000000140557, a genome-scale metabolic model of Shewanella violacea (strain JCM 10179 / CIP 106290 / LMG 19151 / DSS12). It holds 23 reactions and 48 genes.
The model assigns no subsystems; reactions are grouped by the KEGG pathway of their KEGG reaction, so a group may be only a fragment of its pathway. Arrows are two-way because the pipeline did not curate directions.

- (6S)-5,6,7,8-tetrahydrofolate + N-formylmethionyl-tRNA(fMet) ⇌ 10-formyltetrahydrofolate(2-) + Met-tRNA(Met) in the intracellular. 10-Formyltetrahydrofolate:L-methionyl-tRNA N-formyltransferase (EC 2.1.2.9), encoded by SVI_0062.
- H(+) + diphosphate(3-) + AMP + Met-tRNA(Met) ⇌ ATP + L-methionine zwitterion + tRNA(Met) in the intracellular. L-Methionine:tRNAMet ligase (AMP-forming) (EC 6.1.1.10), encoded by SVI_2579 or MetaCyc_GCRO_2681_MONOMER.
- ATP + L-glutamate + tRNA(Glu) ⇌ diphosphate(3-) + AMP + L-glutamyl-tRNA(Glu) in the intracellular. L-glutamate:tRNA(Glu) ligase (AMP-forming) (EC 6.1.1.17, 6.1.1.24), encoded by SVI_1542 or MetaCyc_GCRO_1582_MONOMER or MetaCyc_GCRO_3758_MONOMER.
- H(+) + diphosphate(3-) + AMP + L-isoleucyl-tRNA(Ile) ⇌ L-isoleucine zwitterion + ATP + tRNA(Ile) in the intracellular. L-Isoleucine:tRNA(Ile) ligase (AMP-forming) (EC 6.1.1.5), encoded by SVI_1002 or MetaCyc_GCRO_1029_MONOMER.
- H(+) + diphosphate(3-) + AMP + Asn-tRNA(Asn) ⇌ L-asparagine zwitterion + ATP + tRNA(Asn) in the intracellular. L-Asparagine:tRNA(Asn) ligase (AMP-forming) (EC 6.1.1.22), encoded by SVI_2013 or MetaCyc_GCRO_2082_MONOMER.
- H(+) + diphosphate(3-) + AMP + L-histidyl-tRNA(His) ⇌ L-histidine zwitterion + ATP + tRNA(His) in the intracellular. L-Histidine:tRNA(His) ligase (AMP-forming) (EC 6.1.1.21), encoded by SVI_1376 or MetaCyc_GCRO_1407_MONOMER.
- H(+) + diphosphate(3-) + AMP + L-phenylalanyl-tRNA(Phe) ⇌ ATP + tRNA(Phe) + L-phenylalanine in the intracellular. L-Phenylalanine:tRNA(Ala) ligase (AMP-forming) (EC 6.1.1.20), encoded by SVI_2515 or SVI_2516 or MetaCyc_GCRO_2617_MONOMER or MetaCyc_GCRO_2618_MONOMER.
- 2 H(+) + diphosphate(3-) + AMP + Arg-tRNA(Arg) ⇌ ATP + L-argininium(1+) + tRNA(Arg) in the intracellular. L-Arginine:tRNA(Arg) ligase (AMP-forming) (EC 6.1.1.19), encoded by SVI_0276 or MetaCyc_GCRO_285_MONOMER.
- H(+) + diphosphate(3-) + AMP + Gln-tRNA(Gln) ⇌ ATP + L-glutamine zwitterion + tRNA(Gln) in the intracellular. L-Glutamine:tRNA(Gln) ligase (AMP-forming) (EC 6.1.1.18), encoded by SVI_3006 or MetaCyc_GCRO_3111_MONOMER.
- H(+) + ATP + L-cysteine zwitterion + tRNA(Cys) ⇌ diphosphate(3-) + AMP + L-cysteinyl-tRNA(Cys) in the intracellular. L-Cysteine:tRNA(Cys) ligase (AMP-forming) (EC 6.1.1.16), encoded by SVI_3000 or MetaCyc_GCRO_3105_MONOMER.
- H(+) + diphosphate(3-) + AMP + glycyl-tRNA(Gly) ⇌ glycine + ATP + tRNA(Gly) in the intracellular. glycine:tRNA(Gly) ligase (AMP-forming) (EC 6.1.1.14), encoded by SVI_0041 or SVI_0042 or MetaCyc_GCRO_41_MONOMER or MetaCyc_GCRO_42_MONOMER.
- ATP + L-aspartate(1-) + tRNA(Asp) ⇌ diphosphate(3-) + AMP + L-aspartyl-tRNA(Asn) in the intracellular. L-Aspartate:tRNA(Asp) ligase (AMP-forming) (EC 6.1.1.12, 6.1.1.23), encoded by SVI_2354 or MetaCyc_GCRO_2454_MONOMER.
- H(+) + diphosphate(3-) + AMP + L-seryl-tRNA(Ser) ⇌ ATP + L-serine + tRNA(Ser) in the intracellular. L-Serine:tRNA(Ser) ligase (AMP-forming) (EC 6.1.1.11), encoded by SVI_2292 or MetaCyc_GCRO_2366_MONOMER.
- H(+) + ATP + L-serine + tRNA(Sec) ⇌ diphosphate(3-) + AMP + L-seryl-tRNA(Sec) in the intracellular. L-serine:tRNASec ligase (AMP-forming) (EC 6.1.1.11), encoded by SVI_2292 or MetaCyc_GCRO_2366_MONOMER.
- H(+) + diphosphate(3-) + AMP + L-valyl-tRNA(Val) ⇌ L-valine zwitterion + ATP + tRNA(Val) in the intracellular. L-Valine:tRNAVal ligase (AMP-forming) (EC 6.1.1.9), encoded by SVI_0829 or MetaCyc_GCRO_855_MONOMER.
- H(+) + diphosphate(3-) + AMP + Ala-tRNA(Ala) ⇌ ATP + L-alanine zwitterion + tRNA(Ala) in the intracellular. L-Alanine:tRNA(Ala) ligase (AMP-forming) (EC 6.1.1.7), encoded by SVI_3164 or MetaCyc_GCRO_3285_MONOMER.
- H(+) + ATP + L-lysinium(1+) + MNXM95609 ⇌ diphosphate(3-) + AMP + L-lysyl-tRNA(Lys) in the intracellular. L-Lysine:tRNALys ligase (AMP-forming) (EC 6.1.1.6), encoded by SVI_3573 or MetaCyc_GCRO_3710_MONOMER.
- H(+) + diphosphate(3-) + AMP + Leu-tRNA(Leu) ⇌ L-leucine zwitterion + ATP + tRNA(Leu) in the intracellular. L-Leucine:tRNA(Leu) ligase (AMP-forming) (EC 6.1.1.4), encoded by SVI_3400 or MetaCyc_GCRO_3532_MONOMER.
- H(+) + diphosphate(3-) + AMP + L-threonyl-tRNA(Thr) ⇌ L-threonine zwitterion + ATP + tRNA(Thr) in the intracellular. L-Threonine:tRNA(Thr) ligase (AMP-forming) (EC 6.1.1.3), encoded by SVI_2303 or MetaCyc_GCRO_2377_MONOMER.
- H(+) + diphosphate(3-) + AMP + L-tryptophyl-tRNA(Trp) ⇌ ATP + tRNA(Trp) + L-tryptophan zwitterion in the intracellular. L-Tryptophan -tRNA(Trp) ligase (AMP-forming) (EC 6.1.1.2), encoded by SVI_3638 or SVI_3999 or MetaCyc_GCRO_3775_MONOMER or MetaCyc_GCRO_4142_MONOMER.
- H(+) + diphosphate(3-) + AMP + L-tyrosyl-tRNA(Tyr) ⇌ ATP + L-tyrosine zwitterion + tRNA(Tyr) in the intracellular. L-Tyrosine:tRNA(Tyr) ligase (AMP-forming) (EC 6.1.1.1), encoded by SVI_0906 or MetaCyc_GCRO_933_MONOMER.
- H(+) + diphosphate(3-) + AMP + L-prolyl-tRNA(Pro) ⇌ L-proline + ATP + tRNA(Pro) in the intracellular. L-proline:tRNA(Pro) ligase (AMP-forming) (EC 6.1.1.15), encoded by SVI_1256 or MetaCyc_GCRO_1287_MONOMER.
- H(+) + phosphate + L-selenocysteinyl-tRNA(Sec) ⇌ selenophosphate + L-seryl-tRNA(Sec) in the intracellular. selenophosphate:L-seryl-tRNASec selenium transferase (EC 2.9.1.1), no gene assigned.

Genes: SVI_0062, SVI_1542, MetaCyc_GCRO_1582_MONOMER, MetaCyc_GCRO_3758_MONOMER, SVI_1002, MetaCyc_GCRO_1029_MONOMER, SVI_2013, MetaCyc_GCRO_2082_MONOMER, SVI_1376, MetaCyc_GCRO_1407_MONOMER, SVI_2515, SVI_2516, MetaCyc_GCRO_2617_MONOMER, MetaCyc_GCRO_2618_MONOMER, SVI_0276, MetaCyc_GCRO_285_MONOMER, SVI_3006, MetaCyc_GCRO_3111_MONOMER, SVI_3000, MetaCyc_GCRO_3105_MONOMER, SVI_0041, SVI_0042, MetaCyc_GCRO_41_MONOMER, MetaCyc_GCRO_42_MONOMER, SVI_2354, MetaCyc_GCRO_2454_MONOMER, SVI_2292, MetaCyc_GCRO_2366_MONOMER, SVI_2579, MetaCyc_GCRO_2681_MONOMER, SVI_0829, MetaCyc_GCRO_855_MONOMER, SVI_3164, MetaCyc_GCRO_3285_MONOMER, SVI_3573, MetaCyc_GCRO_3710_MONOMER, SVI_3400, MetaCyc_GCRO_3532_MONOMER, SVI_2303, MetaCyc_GCRO_2377_MONOMER, SVI_3638, SVI_3999, MetaCyc_GCRO_3775_MONOMER, MetaCyc_GCRO_4142_MONOMER, SVI_0906, MetaCyc_GCRO_933_MONOMER, SVI_1256, MetaCyc_GCRO_1287_MONOMER